Ubiquinone and other terpenoid-quinone biosynthesis in Streptococcus suis SS12
Subsystem of Path2Models BMID000000142296, a genome-scale metabolic model of Streptococcus suis SS12. It holds 3 reactions and 2 genes.
The model assigns no subsystems; reactions are grouped by the KEGG pathway of their KEGG reaction, so a group may be only a fragment of its pathway. Arrows are two-way because the pipeline did not curate directions.

1. NADH:menaquinone oxidoreductase (MNXR59431_i), EC 1.6.5.2
   H(+) + NADH(2-) + Menaquinone ⇌ NAD(+) + Menaquinol  (intracellular)
   Genes: SSU12_1567

2. NADH:phylloquinone oxidoreductase (MNXR56398_i), EC 1.6.5.2
   H(+) + NADH(2-) + Phylloquinone ⇌ phyllohydroquinone + NAD(+)  (intracellular)
   Genes: SSU12_1567

3. L-tyrosine:2-oxoglutarate aminotransferase (MNXR32524_i), EC 2.6.1.1, 2.6.1.5, 2.6.1.57, 2.6.1.9
   2-oxoglutarate + L-tyrosine zwitterion ⇌ 3-(4-hydroxyphenyl)pyruvate + L-glutamate  (intracellular)
   Genes: SSU12_0764